Miscellaneous in Homo sapiens
Subsystem of blankName (saracardoso/Metabolic_Models), a genome-scale metabolic model of Homo sapiens. It holds 53 reactions and 68 genes.

1. MAR05407, EC 4.2.1.1
   CO2 + H2O -> carbonate  (extracellular)
   Genes: CA12 or CA2 or CA9 or CA14 or CA6 or CA1 or NAE1 or CA3 or CA4 or CA7 or CA5B or CA5A or CA8 or CA13
   Evidence: PMID 10938543, 11493685, 12713833, 12747791, 14640555, 17259996, 17504134, 17826101, 7011879, 7672338 Closed in the default model.

2. MAR05409
   carbonate -> H+ + HCO3-  (extracellular) Closed in the default model.

3. MAR03955, EC 4.2.1.1
   CO2 + H2O -> H+ + HCO3-  (cytosol)
   Genes: CA12 or CA2 or CA9 or CA14 or CA6 or CA1 or NAE1 or CA3 or CA4 or CA7 or CA5B or CA5A or CA8 or CA13 Closed in the default model.

4. MAR08749
   H+ + HCO3- -> carbonate  (cytosol) Closed in the default model.

5. MAR03984, EC 1.11.1.6
   2 H2O2 -> 2 H2O + O2  (peroxisome)
   Genes: CAT or ABTB2
   Evidence: PMID 12054464, 1657986

6. MAR04201, EC 1.11.1.6, 1.11.1.7
   H2O2 + methanol -> formaldehyde + 2 H2O  (cytosol)
   Genes: PRDX6 or EPX or CAT or PXDN or PXDNL or LPO
   Evidence: PMID 12054464 Closed in the default model.

7. MAR04202, EC 1.1.1.244
   methanol + NAD+ -> formaldehyde + H+ + NADH  (cytosol)
   Genes: ADHFE1 or ADH6 or PTGR3 or ADH1A or ADH7 or ADH1B or ADH5 or ADH4 or ADH1C Closed in the default model.

8. MAR05127
   NH4+ <-> H+ + NH3  (cytosol)

9. MAR05128
   NH4+ -> H+ + NH3  (extracellular) Closed in the default model.

10. MAR05363, EC 3.6.1.25
   H2O + triphosphate -> H+ + Pi + PPi  (cytosol)
   Evidence: PMID 11278456

11. MAR05406, EC 4.2.1.1
   CO2 + H2O -> carbonate  (cytosol)
   Genes: CA12 or CA2 or CA9 or CA14 or CA6 or CA1 or NAE1 or CA3 or CA4 or CA7 or CA5B or CA5A or CA8 or CA13
   Evidence: PMID 10938543, 11493685, 12713833, 12747791, 14640555, 17259996, 17504134, 17826101, 7011879, 7672338 Closed in the default model.

12. MAR07794
   H2O + PPi -> H+ + 2 Pi  (nucleus)
   Genes: LHPP or PPA2 or PRUNE1 or PPA1 Closed in the default model.

13. MAR08617
   H2O + triphosphate -> H+ + Pi + PPi  (mitochondria)

14. MAR08750
   H+ + HCO3- -> carbonate  (mitochondria) Closed in the default model.

15. MAR08751, EC 4.2.1.1
   CO2 + H2O -> carbonate  (mitochondria)
   Genes: CA5B or CA5A Closed in the default model.

16. MAR08752, EC 1.11.1.7, 1.11.1.8, 1.11.2.2
   H2O2 + methanol -> formaldehyde + 2 H2O  (lysosome)
   Genes: MPO or TPO or PRDX6 or EPX or LPO Closed in the default model.

17. Thioredoxin (Ubiquinone 10) Reductase (NADPH) (MAR01801), EC 1.8.1.9
   H+ + NADPH + ubiquinone -> NADP+ + ubiquinol  (cytosol)
   Genes: TXNRD1
   Evidence: PMID 12435734, 8577704, 8999974 Closed in the default model.

18. Thioredoxin (Ubiquinone 10) Reductase (NADH) (MAR01808), EC 1.8.1.9
   H+ + NADH + ubiquinone -> NAD+ + ubiquinol  (cytosol)
   Genes: TXNRD1
   Evidence: PMID 12435734, 8577704, 8999974 Closed in the default model.

19. Steroyl Coenzyme A, Hydrogen-Donor:Oxygen Oxidoreductase Polyunsaturated Fatty Acid Biosynthesis (MAR02126), EC 1.14.19.1
   2 ferrocytochrome B5 + 2 H+ + O2 + palmitoyl-CoA -> 2 ferricytochrome B5 + 2 H2O + palmitoleoyl-CoA  (cytosol)
   Genes: SCD or SCD5
   Evidence: PMID 15907797, 17530838, 18286258 Closed in the default model.

20. Steroyl Coenzyme A, Hydrogen-Donor:Oxygen Oxidoreductase Polyunsaturated Fatty Acid Biosynthesis (MAR02128), EC 1.14.19.1
   2 ferrocytochrome B5 + 2 H+ + O2 + stearoyl-CoA -> 2 ferricytochrome B5 + 2 H2O + oleoyl-CoA  (cytosol)
   Genes: SCD or SCD5
   Evidence: PMID 15907797, 17530838, 18286258 Closed in the default model.

21. 2-Amino-4-Hydroxy-6- (Erythro-1, 2, 3-Trihydroxypropyl) Dihydropteridine Triphosphate Phosphohydrolase (Alkaline Optimum) (MAR02186), EC 3.1.3.1
   3 H2O + 6-[(1S,2R)-1,2-dihydroxy-3-triphosphooxypropyl]-7,8-dihydropterin -> dihydroneopterin + 2 H+ + 3 Pi  (extracellular)
   Genes: ALPL
   Evidence: PMID 1730777 Closed in the default model.

22. 3, 4-Dihydroxymandelaldehyde:NAD+ Oxidoreductase Tyrosine Metabolism (MAR02188), EC 1.2.1.5
   H2O + NAD+ + 3,4-dihydroxymandelaldehyde -> 2 H+ + NADH + 3,4-dihydroxymandelate  (mitochondria)
   Genes: ALDH3B1 or ALDH3A1 or ALDH3B2 or ALDH1A3
   Evidence: PMID 10424772, 11958479, 3466164 Closed in the default model.

23. 3, 4-Dihydroxymandelaldehyde:NADP+ Oxidoreductase Tyrosine Metabolism (MAR02189), EC 1.2.1.5
   H2O + NADP+ + 3,4-dihydroxymandelaldehyde -> 2 H+ + NADPH + 3,4-dihydroxymandelate  (mitochondria)
   Genes: ALDH3B1 or ALDH3A1 or ALDH3B2 or ALDH1A3
   Evidence: PMID 11790142, 12604221 Closed in the default model.

24. 3-Methoxy-4-Hydroxyphenylacetaldehyde:NAD+ Oxidoreductase Tyrosine Metabolism (MAR02192), EC 1.2.1.5
   H2O + NAD+ + 3-methoxy-4-hydroxyphenylacetaldehyde -> 2 H+ + NADH + homovanillate  (mitochondria)
   Genes: ALDH3B1 or ALDH3A1 or ALDH3B2 or ALDH1A3
   Evidence: PMID 17379813, 18621017 Closed in the default model.

25. 3-Methoxy-4-Hydroxyphenylacetaldehyde:NADP+ Oxidoreductase Tyrosine Metabolism (MAR02195), EC 1.2.1.5
   H2O + NADP+ + 3-methoxy-4-hydroxyphenylacetaldehyde -> 2 H+ + NADPH + homovanillate  (mitochondria)
   Genes: ALDH3B1 or ALDH3A1 or ALDH3B2 or ALDH1A3
   Evidence: PMID 1898068 Closed in the default model.

26. 3-Methoxy-4-Hydroxyphenylglycolaldehyde:NAD+ Oxidoreductase Tyrosine Metabolism (MAR02196), EC 1.2.1.5
   H2O + NAD+ + 3-methoxy-4-hydroxyphenylglycolaldehyde -> 2 H+ + NADH + vanillylmandelate  (mitochondria)
   Genes: ALDH3B1 or ALDH3A1 or ALDH3B2 or ALDH1A3
   Evidence: PMID 17379813, 18621017 Closed in the default model.

27. 3-Methoxy-4-Hydroxyphenylglycolaldehyde:NADP+ Oxidoreductase Tyrosine Metabolism (MAR02197), EC 1.2.1.5
   H2O + NADP+ + 3-methoxy-4-hydroxyphenylglycolaldehyde -> 2 H+ + NADPH + vanillylmandelate  (mitochondria)
   Genes: ALDH3B1 or ALDH3A1 or ALDH3B2 or ALDH1A3
   Evidence: PMID 17379813, 18621017 Closed in the default model.

28. Uroporphyrinogen I Carboxy-Lyase (MAR02198), EC 4.1.1.37
   4 H+ + uroporphyrinogen I <-> 4 CO2 + coproporphyrinogen I  (extracellular)
   Genes: UROD
   Evidence: PMID 17360334

29. Sterol O-Acyltransferase (MAR02306), EC 2.3.1.26
   cholesterol + (2E)-hexadecenoyl-CoA -> cholesterol-ester-palmn + CoA  (endoplasmic reticulum)
   Genes: SOAT1 or SOAT2
   Evidence: PMID 2760547, 7822296, 9242919 Closed in the default model.

30. Glycerol-3-Phosphate 1-O-Acyltransferase (MAR02308), EC 2.3.1.15
   sn-glycerol-3-phosphate + (2E)-hexadecenoyl-CoA -> 1-acylglycerol-3P-palmn + CoA  (cytosol)
   Genes: GPAT3 or GPAT4
   Evidence: PMID 12573444, 17170135, 17389595 Closed in the default model.

31. D-Galactosyl-N-Acetyl-D-Galactosaminyl- (N-Acetylneuraminyl)-D- Galactosyl-D-Glucosylceramide Galactohydrolase (MAR02341), EC 3.2.1.23
   H2O + GM1 -> galactose + GM2  (extracellular)
   Genes: GLB1
   Evidence: PMID 12133002, 4475632, 5810070 Closed in the default model.

32. Acyl-CoA Oxidase (MAR02366), EC 1.3.3.6
   butyryl-CoA + ubiquinone -> crotonyl-CoA + ubiquinol  (mitochondria)
   Genes: ACOX3 or ACOX1
   Evidence: PMID 17603022, 1774065, 3597357, 6240978, 7876265 Closed in the default model.

33. Long-Chain-Acyl Coenzyme A Dehydrogenase (MAR02375), EC 2.3.1.86
   gamma-linolenoyl-CoA + 4 H+ + 2 malonyl-CoA + 2 NADPH + 2 O2 -> 4 CO2 + 2 CoA + dihomo-gamma-linolenoyl-CoA + 2 H2O + 2 NADP+  (endoplasmic reticulum) Closed in the default model.

34. Dihydrolipoyl Dehydrogenase (MAR02529), EC 1.8.1.4
   H+ + H2O2 + thiocyanate <-> H2O + hypothiocyanite  (extracellular)
   Genes: LPO
   Evidence: PMID 11013238, 9665099

35. RE0936E (MAR02639)
   H2O + beta-casomorphin -> isoleucine + beta-casomorphin (1-6)  (extracellular)
   Genes: ACE2
   Evidence: PMID 10969042, 11815627 Closed in the default model.

36. RE0937E (MAR02641), EC 3.1.6.2
   H2O + neocasomorphin -> isoleucine + neocasomorphin (1-5)  (extracellular)
   Genes: ACE2
   Evidence: PMID 10969042, 11815627 Closed in the default model.

37. RE0938E (MAR02643)
   H2O + apelin-13 -> phenylalanine + apelin-(1-12)  (extracellular)
   Genes: ACE2
   Evidence: PMID 10969042, 11384769, 11815627 Closed in the default model.

38. Peroxidase (MAR02647), EC 1.11.1.7
   3 H2O2 + 2 Cyanosulfurous Acid Anion -> 6 H+ + 2 H2O + 2 sulfite + 2 Cyanate  (extracellular)
   Genes: LPO
   Evidence: PMID 11013238

39. 2',3'-Cyclic-Nucleotide 3'-Phosphodiesterase (MAR02958), EC 3.1.4.37
   H2O + 2,3-cyclic-UMP <-> H+ + 3-UMP  (extracellular)
   Genes: CNP
   Evidence: PMID 12225906

40. Chymase (MAR03042), EC 3.4.21.39
   2 H2O + kinetensin -> leucine + phenylalanine + kinetensin 1-7  (extracellular)
   Genes: CMA1
   Evidence: PMID 1800960 Closed in the default model.

41. Carboxypeptidase A (MAR03043), EC 3.4.17.1
   H2O + kinetensin -> leucine + kinetensin 1-8  (extracellular)
   Genes: CPA1 or CPA2 or CPA5 or CPA6
   Evidence: PMID 1800960 Closed in the default model.

42. Carboxypeptidase A (MAR03045), EC 3.4.17.1
   H2O + neuromedin N -> leucine + neuromedin N(1-4)  (extracellular)
   Genes: CPA1 or CPA2 or CPA5 or CPA6
   Evidence: PMID 1309362 Closed in the default model.

43. Peptidyl-Dipeptidase A (MAR03127), EC 3.4.15.1
   H2O + N-acetyl-seryl-aspartyl-lysyl-proline -> N-acetyl-seryl-aspartate + lysyl-proline  (extracellular)
   Genes: ACE2 or ACE
   Evidence: PMID 11244003 Closed in the default model.

44. Peroxidase (MAR03140), EC 1.11.1.7
   chloride + H+ + H2O2 <-> H2O + hypochlorite  (extracellular)
   Genes: LPO
   Evidence: PMID 10753880

45. Peroxidase (MAR03147), EC 1.11.1.7
   H+ + nitrite + hypochlorite <-> H2O + nitryl-chloride  (extracellular)
   Genes: LPO
   Evidence: PMID 9450756

46. Beta-Glucuronidase (MAR03162), EC 3.2.1.31
   H2O + gamma-CEHC-glucuronide <-> H+ + glucuronate + gamma-carboxyethyl-hydroxychroman  (extracellular)
   Genes: KL
   Evidence: PMID 10191290

47. Beta-Glucuronidase (MAR03826), EC 3.2.1.31
   H2O + alpha-CEHC-glucuronide -> H+ + glucuronate + 3-carboxy-alpha-chromanol  (extracellular)
   Genes: KL
   Evidence: PMID 10191290, 10690708, 11087858, 11818531 Closed in the default model.

48. P-Cresol Sulfate Formation from P-Cresol (MAR10460)
   PAPS + P-Cresol -> PAP + P-Cresol Sulfate  (cytosol)
   Genes: SULT1A1
   Evidence: PMID 19667173, 22306194 Closed in the default model.

49. Oxaloacetate Decarboxylase (MAR11430)
   H+ + OAA -> CO2 + pyruvate  (cytosol) Closed in the default model.

50. Transport of De-Fuc Form of Pa6, Lysosomal (MAR12126)
   de-Fuc form of PA6 (wo peptide linkage) [cytosol] <-> de-Fuc form of PA6 (wo peptide linkage) [lysosome]

51. 2-Deoxyuridine 5-Diphosphate:Oxidized-Thioredoxin 2-Oxidoreductase (MAR02352), EC 1.17.4.1
   dADP + H2O + oxidized thioredoxin -> ADP + thioredoxin  (mitochondria)
   Genes: (RRM2B and TXN2 and RRM1 and RRM2) or (RRM2B and TXN and RRM1 and RRM2)
   Evidence: PMID 5553404, 5671058

52. NADPH:Oxidized-Thioredoxin Oxidoreductase (MAR02358), EC 1.8.1.9
   NADP+ + thioredoxin -> H+ + NADPH + oxidized thioredoxin  (mitochondria)
   Genes: TXNRD2 or TXNRD1
   Evidence: PMID 5553404, 5671058

53. 2-Deoxyuridine 5-Diphosphate:Oxidized-Thioredoxin 2-Oxidoreductase (MAR02357), EC 1.17.4.1
   dGDP + H2O + oxidized thioredoxin -> GDP + thioredoxin  (mitochondria)
   Genes: (RRM2B and TXN2 and RRM1 and RRM2) or (RRM2B and TXN and RRM1 and RRM2)
   Evidence: PMID 5553404, 5671058

Genes: CA12, CA2, CA9, CA14, CA6, CA1, NAE1, CA3, CA4, CA7, CA5B, CA5A, CA8, CA13, CAT, ABTB2, PRDX6, EPX, PXDN, PXDNL, LPO, ADHFE1, ADH6, PTGR3, ADH1A, ADH7, ADH1B, ADH5, ADH4, ADH1C, LHPP, PPA2, PRUNE1, PPA1, MPO, TPO, TXNRD1, SCD, SCD5, ALPL, ALDH3B1, ALDH3A1, ALDH3B2, ALDH1A3, UROD, SOAT1, SOAT2, GPAT3, GPAT4, GLB1, RRM2B, TXN2, RRM1, RRM2, TXN, TXNRD2, ACOX3, ACOX1, ACE2, CNP, CMA1, CPA1, CPA2, CPA5, CPA6, ACE, KL, SULT1A1